Microbial metabolism in diverse environments - Escherichia coli JJ1886 (part 2 of 2)
KEGG pathway ecoj01120
Organism: Escherichia coli JJ1886 (Prokaryotes > Bacteria > Enterobacteria > Escherichia)
Genes are placed on KEGG's reference pathway by orthology. The organism may not use every step.

## Further reactions
* 4-Aminobutanoate <=> Succinate semialdehyde. 4-Aminobutanoate + 2-Oxoglutarate <=> Succinate semialdehyde + L-Glutamate (R01648, EC 2.6.1.19). Catalysed by 4-aminobutyrate aminotransferase / (S)-3-amino-2-methylpropionate transaminase / 5-aminovalerate transaminase: P423_14585.
* L-Glutamate <=> L-Glutamyl-tRNA(Glu). tRNA(Glu) + L-Glutamate + ATP <=> L-Glutamyl-tRNA(Glu) + Diphosphate + AMP (R05578, EC 6.1.1.17). Catalysed by glutamyl-tRNA synthetase: gltX (P423_13320).
* L-Glutamyl-tRNA(Glu) <=> (S)-4-Amino-5-oxopentanoate. L-Glutamyl-tRNA(Glu) + NADPH + H+ <=> (S)-4-Amino-5-oxopentanoate + tRNA(Glu) + NADP+ (R04109, EC 1.2.1.70). Catalysed by glutamyl-tRNA reductase: hemA (P423_06835).
* (S)-4-Amino-5-oxopentanoate <=> 5-Aminolevulinate. 5-Aminolevulinate <=> (S)-4-Amino-5-oxopentanoate (R02272, EC 5.4.3.8). Catalysed by glutamate-1-semialdehyde 2,1-aminomutase: P423_00840.
* 5-Aminolevulinate <=> Porphobilinogen. 2 5-Aminolevulinate <=> Porphobilinogen + 2 H2O (R00036, EC 4.2.1.24). Catalysed by porphobilinogen synthase: P423_01900.
* Porphobilinogen <=> Hydroxymethylbilane. 4 Porphobilinogen + H2O <=> Hydroxymethylbilane + 4 Ammonia (R00084, EC 2.5.1.61). Catalysed by hydroxymethylbilane synthase: hemC (P423_21065).
* Hydroxymethylbilane <=> Uroporphyrinogen III. Hydroxymethylbilane <=> Uroporphyrinogen III + H2O (R03165, EC 4.2.1.75). Catalysed by uroporphyrinogen-III synthase: hemD (P423_21060).
* Uroporphyrinogen III <=> Precorrin 2. 2 S-Adenosyl-L-methionine + Uroporphyrinogen III <=> 2 S-Adenosyl-L-homocysteine + Precorrin 2 (R03194, EC 2.1.1.107). Catalysed by uroporphyrin-III C-methyltransferase / precorrin-2 dehydrogenase / sirohydrochlorin ferrochelatase: cysG (P423_18815); uroporphyrin-III C-methyltransferase: P423_21055.
* Precorrin 2 <=> Sirohydrochlorin. Precorrin 2 + NAD+ <=> Sirohydrochlorin + NADH + H+ (R03947, EC 1.3.1.76). Catalysed by uroporphyrin-III C-methyltransferase / precorrin-2 dehydrogenase / sirohydrochlorin ferrochelatase: cysG.
* Isocitrate <=> Glyoxylate. Isocitrate <=> Succinate + Glyoxylate (R00479, EC 4.1.3.1). Catalysed by isocitrate/methylisocitrate lyase: P423_22245.
* 3-Phospho-D-glycerate <=> 3-Phosphonooxypyruvate. 3-Phospho-D-glycerate + NAD+ <=> 3-Phosphonooxypyruvate + NADH + H+ (R01513, EC 1.1.1.95). Catalysed by D-3-phosphoglycerate dehydrogenase / 2-oxoglutarate reductase: P423_15560, P423_15975.
* Glycerone phosphate <=> Methylglyoxal. Glycerone phosphate <=> Methylglyoxal + Orthophosphate (R01016, EC 4.2.3.3). Catalysed by methylglyoxal synthase: mgsA (P423_05295).
* D-Ribose 5-phosphate <=> 5-Phospho-alpha-D-ribose 1-diphosphate. ATP + D-Ribose 5-phosphate <=> AMP + 5-Phospho-alpha-D-ribose 1-diphosphate (R01049, EC 2.7.6.1). Catalysed by ribose-phosphate pyrophosphokinase: P423_06820.
* L-Lysine <=> N6-Hydroxy-L-lysine. L-Lysine + Oxygen + NADPH + H+ <=> N6-Hydroxy-L-lysine + NADP+ + H2O (R00448, EC 1.14.13.59). Catalysed by lysine N6-hydroxylase: P423_16375.
* N6-Hydroxy-L-lysine <=> N6-Acetyl-N6-hydroxy-L-lysine. Acetyl-CoA + N6-Hydroxy-L-lysine <=> CoA + N6-Acetyl-N6-hydroxy-L-lysine (R03168, EC 2.3.1.102). Catalysed by acetyl CoA:N6-hydroxylysine acetyl transferase: P423_16365.
* N6-Acetyl-N6-hydroxy-L-lysine <=> N2-Citryl-N6-acetyl-N6-hydroxy-L-lysine. Citrate + N6-Acetyl-N6-hydroxy-L-lysine + ATP <=> N2-Citryl-N6-acetyl-N6-hydroxy-L-lysine + AMP + Diphosphate (R10090, EC 6.3.2.38). Catalysed by N2-citryl-N6-acetyl-N6-hydroxylysine synthase: P423_16360.
* N2-Citryl-N6-acetyl-N6-hydroxy-L-lysine <=> Aerobactin. N2-Citryl-N6-acetyl-N6-hydroxy-L-lysine + N6-Acetyl-N6-hydroxy-L-lysine + ATP <=> Aerobactin + AMP + Diphosphate (R10091, EC 6.3.2.39). Catalysed by aerobactin synthase: P423_16370.
* L-Serine <=> O-Acetyl-L-serine. L-Serine + Acetyl-CoA <=> O-Acetyl-L-serine + CoA (R00586, EC 2.3.1.30). Catalysed by serine O-acetyltransferase: cysE (P423_20050).
* Hydrogen sulfide + O-Acetyl-L-serine <=> Acetate + L-Cysteine. O-Acetyl-L-serine + Hydrogen sulfide <=> L-Cysteine + Acetate (R00897, EC 2.5.1.47). Catalysed by cysteine synthase: P423_13395.
* L-Serine <=> 5,10-Methylenetetrahydromethanopterin. L-Serine + 5,6,7,8-Tetrahydromethanopterin <=> 5,10-Methylenetetrahydromethanopterin + Glycine + H2O (R09099, EC 2.1.2.1). Catalysed by glycine hydroxymethyltransferase: glyA.
* 2-Phospho-D-glycerate <=> 3-Phospho-D-glycerate (R01518, EC 5.4.2.11, 5.4.2.12). Catalysed by 2,3-bisphosphoglycerate-dependent phosphoglycerate mutase: gpmA (P423_03730); 2,3-bisphosphoglycerate-independent phosphoglycerate mutase: P423_20075; 2,3-bisphosphoglycerate-dependent phosphoglycerate mutase: P423_24955.
* alpha-D-Glucose 6-phosphate <=> beta-D-Fructose 6-phosphate (R02740, EC 5.3.1.9). Catalysed by glucose-6-phosphate isomerase: pgi.
* 4-Hydroxybenzoate <=> Phenol. 4-Hydroxybenzoate <=> Phenol + CO2 (R01238, EC 4.1.1.61). Catalysed by flavin prenyltransferase: P423_12890.
* Formate <=> CO2. Formate + NAD+ <=> H+ + CO2 + NADH (R00519, EC 1.17.1.9). Catalysed by formate dehydrogenase major subunit: P423_21615, P423_21620; formate dehydrogenase iron-sulfur subunit: P423_21610; formate dehydrogenase subunit gamma: P423_21605.
* S-(Hydroxymethyl)glutathione <=> S-Formylglutathione. S-(Hydroxymethyl)glutathione + NAD+ <=> S-Formylglutathione + NADH + H+ (R06983, EC 1.1.1.284). Catalysed by S-(hydroxymethyl)glutathione dehydrogenase / alcohol dehydrogenase: P423_01870.
* S-Formylglutathione <=> Formate. S-Formylglutathione + H2O <=> Formate + Glutathione (R00527, EC 3.1.2.12). Catalysed by S-formylglutathione hydrolase: P423_01865, P423_12120.
* D-Gluconic acid <=> 6-Phospho-D-gluconate. ATP + D-Gluconic acid <=> ADP + 6-Phospho-D-gluconate (R01737, EC 2.7.1.12). Catalysed by gluconokinase: gntK (P423_19150).
* D-Gluconic acid <=> 2-Keto-D-gluconic acid. D-Gluconic acid + NADP+ <=> 2-Keto-D-gluconic acid + NADPH + H+ (R01739, EC 1.1.1.215). Catalysed by glyoxylate/hydroxypyruvate/2-ketogluconate reductase: P423_19780.
* 2-Dehydro-3-deoxy-D-gluconate <=> (4S)-4,6-Dihydroxy-2,5-dioxohexanoate. 2-Dehydro-3-deoxy-D-gluconate + NAD+ <=> (4S)-4,6-Dihydroxy-2,5-dioxohexanoate + NADH + H+ (R01542, EC 1.1.1.127). Catalysed by 2-dehydro-3-deoxy-D-gluconate 5-dehydrogenase: P423_15710.
* L-Aspartate 4-semialdehyde <=> (2S,4S)-4-Hydroxy-2,3,4,5-tetrahydrodipicolinate. L-Aspartate 4-semialdehyde + Pyruvate <=> (2S,4S)-4-Hydroxy-2,3,4,5-tetrahydrodipicolinate + H2O (R10147, EC 4.3.3.7). Catalysed by 4-hydroxy-tetrahydrodipicolinate synthase: P423_00330, P423_03335, P423_13660.
* 3-Hydroxypimeloyl-CoA <=> 3-Oxopimeloyl-CoA. 3-Hydroxypimeloyl-CoA + NAD+ <=> 3-Oxopimeloyl-CoA + NADH + H+ (R05305, EC 1.1.1.35). Catalysed by 3-hydroxyacyl-CoA dehydrogenase / enoyl-CoA hydratase / 3-hydroxybutyryl-CoA epimerase: fadJ; 3-hydroxyacyl-CoA dehydrogenase / enoyl-CoA hydratase / 3-hydroxybutyryl-CoA epimerase / enoyl-CoA isomerase: fadB.
* 3-Oxopimeloyl-CoA <=> Glutaryl-CoA. 3-Oxopimeloyl-CoA + CoA <=> Glutaryl-CoA + Acetyl-CoA (R05586, EC 2.3.1.16). Catalysed by acetyl-CoA acyltransferase: fadI, fadA.
* Xanthine <=> Urate. Xanthine + NAD+ + H2O <=> Urate + NADH + H+ (R02103, EC 1.17.1.4). Catalysed by xanthine dehydrogenase molybdenum-binding subunit: P423_15740; xanthine dehydrogenase FAD-binding subunit: P423_15745; xanthine dehydrogenase iron-sulfur-binding subunit: P423_15750.
* 5-Hydroxyisourate <=> 5-Hydroxy-2-oxo-4-ureido-2,5-dihydro-1H-imidazole-5-carboxylate. 5-Hydroxyisourate + H2O <=> 5-Hydroxy-2-oxo-4-ureido-2,5-dihydro-1H-imidazole-5-carboxylate (R06601, EC 3.5.2.17). Catalysed by 5-hydroxyisourate hydrolase: P423_10690.
* (S)-Allantoin <=> Allantoate. (S)-Allantoin + H2O <=> Allantoate (R02425, EC 3.5.2.5). Catalysed by allantoinase: P423_02605.
* Ammonia <=> L-Glutamine. ATP + L-Glutamate + Ammonia <=> ADP + Orthophosphate + L-Glutamine (R00253, EC 6.3.1.2). Catalysed by glutamine synthetase: glnA (P423_21490).
* (S)-Ureidoglycolate <=> Oxalureate. (S)-Ureidoglycolate + NAD+ <=> Oxalureate + NADH + H+ (R02935, EC 1.1.1.350). Catalysed by ureidoglycolate dehydrogenase (NAD+): P423_02630.
* (S)-Ureidoglycolate <=> Oxalureate. (S)-Ureidoglycolate + NADP+ <=> Oxalureate + NADPH + H+ (R02936, EC 1.1.1.154). Catalysed by ureidoglycolate dehydrogenase (NAD+): P423_02630.
* Allantoate <=> (S)-Ureidoglycine. Allantoate + H2O <=> (S)-Ureidoglycine + Ammonia + CO2 (R02423, EC 3.5.3.9). Catalysed by allantoate deiminase: P423_02625.
* (S)-Ureidoglycine <=> (S)-Ureidoglycolate. (S)-Ureidoglycine + H2O <=> (S)-Ureidoglycolate + Ammonia (R05554, EC 3.5.3.26). Catalysed by (S)-ureidoglycine aminohydrolase: P423_02620.
* Dimethyl sulfide <=> Dimethyl sulfoxide. Dimethyl sulfide + Menaquinone + H2O <=> Dimethyl sulfoxide + Menaquinol (R09501, EC 1.8.5.3). Catalysed by anaerobic dimethyl sulfoxide reductase subunit A: P423_04705; anaerobic dimethyl sulfoxide reductase subunit B: P423_04710; anaerobic dimethyl sulfoxide reductase subunit C: P423_04715.
* 3'-Phosphoadenylyl sulfate <=> Adenylyl sulfate. 3'-Phosphoadenylyl sulfate + H2O <=> Adenylyl sulfate + Orthophosphate (R00508, EC 3.1.3.7). Catalysed by 3'(2'), 5'-bisphosphate nucleotidase: P423_23490.
* O-Succinyl-L-homoserine + Hydrogen sulfide <=> L-Homocysteine + Succinate (R01288, EC 2.5.1.48). Catalysed by cystathionine gamma-synthase: P423_21840.
* Thiosulfate <=> Sulfite. Thiosulfate + Cyanide ion <=> Sulfite + Thiocyanate (R01931, EC 2.8.1.1). Catalysed by thiosulfate/3-mercaptopyruvate sulfurtransferase: sseA (P423_13835); thiosulfate sulfurtransferase: glpE (P423_19070); thiosulfate sulfurtransferase: P423_07695.
* Thiosulfate <=> Hydrogen sulfide. Thiosulfate + Menaquinol <=> Sulfite + Hydrogen sulfide + Menaquinone (R10149, EC 1.8.5.5). Catalysed by thiosulfate reductase cytochrome b subunit: P423_08925.
* Parapyruvate <=> Pyruvate. Parapyruvate <=> 2 Pyruvate (R00008, EC 4.1.3.17). Catalysed by 4-hydroxy-4-methyl-2-oxoglutarate aldolase: P423_03505.
* Carbamoyl phosphate <=> Ammonia + CO2. ATP + Ammonia + HCO3- <=> ADP + Carbamoyl phosphate + H2O (R00150, EC 2.7.2.2). Catalysed by carbamate kinase: P423_01740, P423_15780, P423_21235.
* D-Glucose 1-phosphate <=> UDP-glucose. UTP + D-Glucose 1-phosphate <=> Diphosphate + UDP-glucose (R00289, EC 2.7.7.9). Catalysed by UTP--glucose-1-phosphate uridylyltransferase: P423_06990, P423_11585.
* UDP-glucose <=> UDP-glucuronate. UDP-glucose + H2O + 2 NAD+ <=> UDP-glucuronate + 2 NADH + 2 H+ (R00286, EC 1.1.1.22). Catalysed by UDPglucose 6-dehydrogenase: P423_11520.
* 4-Carboxy-4-hydroxy-2-oxoadipate <=> Pyruvate + Oxaloacetate. 4-Carboxy-4-hydroxy-2-oxoadipate <=> Oxaloacetate + Pyruvate (R00350, EC 4.1.3.17). Catalysed by 4-hydroxy-4-methyl-2-oxoglutarate aldolase: P423_03505.
* O-Phospho-L-serine <=> L-Serine. O-Phospho-L-serine + H2O <=> L-Serine + Orthophosphate (R00582, EC 3.1.3.3). Catalysed by phosphoserine phosphatase: serB (P423_24920).
* (R)-Lactate <=> Pyruvate. (R)-Lactate + NAD+ <=> Pyruvate + NADH + H+ (R00704, EC 1.1.1.28). Catalysed by D-lactate dehydrogenase (quinone): P423_12015; D-lactate dehydrogenase: P423_07915.
* Ethanol <=> Acetaldehyde. Ethanol + NADP+ <=> Acetaldehyde + NADPH + H+ (R00746, EC 1.1.1.2). Catalysed by alcohol/geraniol dehydrogenase (NADP+): P423_23735; alcohol dehydrogenase (NADP+): P423_01750.
* Ethanol <=> Acetaldehyde. Ethanol + NAD+ <=> Acetaldehyde + NADH + H+ (R00754, EC 1.1.1.1). Catalysed by S-(hydroxymethyl)glutathione dehydrogenase / alcohol dehydrogenase: P423_01870; alcohol dehydrogenase: P423_13530; acetaldehyde dehydrogenase / alcohol dehydrogenase: P423_07010; alcohol dehydrogenase, propanol-preferring: adhP (P423_08215); alcohol dehydrogenase: P423_19965.
* D-Fructose 1-phosphate <=> Glycerone phosphate. D-Fructose 1-phosphate <=> Glycerone phosphate + D-Glyceraldehyde (R02568, EC 4.1.2.13). Catalysed by fructose-bisphosphate aldolase, class II: P423_16020, P423_20300, kbaY; fructose-bisphosphate aldolase, class I: P423_11830.
* D-Glucose 1-phosphate <=> alpha-D-Glucose. D-Glucose 1-phosphate + H2O <=> alpha-D-Glucose + Orthophosphate (R00947, EC 3.1.3.10). Catalysed by glucose-1-phosphatase: P423_05450; glucose-1-phosphatase: P423_21540.
* alpha-D-Glucose <=> beta-D-Glucose (R01602, EC 5.1.3.3). Catalysed by aldose 1-epimerase: galM (P423_03735), P423_13920, P423_21535.
* beta-D-Glucose <=> beta-D-Glucose 6-phosphate. ATP + beta-D-Glucose <=> ADP + beta-D-Glucose 6-phosphate (R01600, EC 2.7.1.2). Catalysed by glucokinase: glk (P423_13270).
* alpha-D-Glucose <=> alpha-D-Glucose 6-phosphate. ATP + alpha-D-Glucose <=> ADP + alpha-D-Glucose 6-phosphate (R01786, EC 2.7.1.2). Catalysed by glucokinase: glk.
* D-Glucose 1-phosphate <=> alpha-D-Glucose 6-phosphate (R00959, EC 5.4.2.2). Catalysed by phosphoglucomutase: P423_03405.
* Butanal <=> Butanoyl-CoA. Butanal + CoA + NAD+ <=> Butanoyl-CoA + NADH + H+ (R01172, EC 1.2.1.10). Catalysed by acetaldehyde dehydrogenase / alcohol dehydrogenase: P423_07010; acetaldehyde dehydrogenase: P423_01845.
* Benzoyl phosphate <=> Benzoate. Benzoyl phosphate + H2O <=> Benzoate + Orthophosphate (R01421, EC 3.6.1.7). Catalysed by acylphosphatase: P423_05320.
* D-Glucuronate <=> D-Fructuronate (R01482, EC 5.3.1.12). Catalysed by glucuronate isomerase: P423_17455.
* Pyridoxine <=> Pyridoxal. Pyridoxine + NADP+ <=> Pyridoxal + NADPH + H+ (R01708, EC 1.1.1.65). Catalysed by pyridoxine 4-dehydrogenase: P423_07945.
* Pyridoxamine <=> Pyridoxal. Pyridoxamine + H2O + Oxygen <=> Pyridoxal + Ammonia + Hydrogen peroxide (R01710, EC 1.4.3.5). Catalysed by pyridoxamine 5'-phosphate oxidase: P423_08765.
* Pyridoxine <=> Pyridoxal. Pyridoxine + Oxygen <=> Pyridoxal + Hydrogen peroxide (R01711, EC 1.4.3.5). Catalysed by pyridoxamine 5'-phosphate oxidase: P423_08765.
* L-Homoserine <=> O-Phospho-L-homoserine. ATP + L-Homoserine <=> ADP + O-Phospho-L-homoserine (R01771, EC 2.7.1.39). Catalysed by homoserine kinase: P423_00010.
* O-Phospho-L-homoserine <=> L-Threonine. O-Phospho-L-homoserine + H2O <=> L-Threonine + Orthophosphate (R01466, EC 4.2.3.1). Catalysed by threonine synthase: P423_00015.
* L-Threonine <=> Glycine. L-Threonine <=> Glycine + Acetaldehyde (R00751, EC 4.1.2.48). Catalysed by threonine aldolase: P423_04320.
* L-Homoserine <=> L-Aspartate 4-semialdehyde. L-Homoserine + NAD+ <=> L-Aspartate 4-semialdehyde + NADH + H+ (R01773, EC 1.1.1.3). Catalysed by bifunctional aspartokinase / homoserine dehydrogenase 1: thrA; bifunctional aspartokinase / homoserine dehydrogenase 2: metL.
* L-Homoserine <=> L-Aspartate 4-semialdehyde. L-Homoserine + NADP+ <=> L-Aspartate 4-semialdehyde + NADPH + H+ (R01775, EC 1.1.1.3). Catalysed by bifunctional aspartokinase / homoserine dehydrogenase 1: thrA; bifunctional aspartokinase / homoserine dehydrogenase 2: metL.
* L-Homoserine <=> O-Succinyl-L-homoserine. Succinyl-CoA + L-Homoserine <=> CoA + O-Succinyl-L-homoserine (R01777, EC 2.3.1.46). Catalysed by homoserine O-succinyltransferase/O-acetyltransferase: P423_22235.
* Pectin <=> Pectate. Pectin + n H2O <=> n Methanol + Pectate (R02362, EC 3.1.1.11). Catalysed by pectinesterase: P423_03820.
* L-Rhamnose <=> L-Rhamnulose (R02437, EC 5.3.1.14). Catalysed by L-rhamnose isomerase: P423_21650.
* L-Rhamnulose <=> L-Rhamnulose 1-phosphate. ATP + L-Rhamnulose <=> ADP + L-Rhamnulose 1-phosphate (R03014, EC 2.7.1.5). Catalysed by rhamnulokinase: rhaB (P423_21655).
* L-Rhamnulose 1-phosphate <=> (S)-Lactaldehyde + Glycerone phosphate. L-Rhamnulose 1-phosphate <=> Glycerone phosphate + (S)-Lactaldehyde (R02263, EC 4.1.2.19). Catalysed by rhamnulose-1-phosphate aldolase: P423_21645.
* (S)-Lactaldehyde <=> (S)-Lactate. (S)-Lactaldehyde + NAD+ + H2O <=> (S)-Lactate + NADH + H+ (R01446, EC 1.2.1.22). Catalysed by lactaldehyde dehydrogenase / glycolaldehyde dehydrogenase: P423_07965.
* (S)-Lactate <=> Pyruvate. (S)-Lactate + NAD+ <=> Pyruvate + NADH + H+ (R00703, EC 1.1.1.27). Catalysed by L-lactate dehydrogenase: P423_22545.
* L-Rhamnonate <=> 2-Dehydro-3-deoxy-L-rhamnonate. L-Rhamnonate <=> 2-Dehydro-3-deoxy-L-rhamnonate + H2O (R03774, EC 4.2.1.90). Catalysed by L-rhamnonate dehydratase: P423_12585.
* 2-Dehydro-3-deoxy-L-rhamnonate <=> (S)-Lactaldehyde. 2-Dehydro-3-deoxy-L-rhamnonate <=> (S)-Lactaldehyde + Pyruvate (R02261, EC 4.1.2.53). Catalysed by 2-dehydro-3-deoxy-L-rhamnonate aldolase: P423_12575.
* D-Mannonate <=> D-Fructuronate. D-Mannonate + NAD+ <=> D-Fructuronate + NADH + H+ (R02454, EC 1.1.1.57). Catalysed by fructuronate reductase: P423_08455, P423_24585.
* Trimethylamine N-oxide <=> Trimethylamine. Trimethylamine + 2 Ferricytochrome c + H2O <=> Trimethylamine N-oxide + 2 Ferrocytochrome c + 2 H+ (R02560, EC 1.7.2.3). Catalysed by trimethylamine-N-oxide reductase (cytochrome c): P423_05430; trimethylamine-N-oxide reductase (cytochrome c): bisC (P423_09945).
* N-Succinyl-LL-2,6-diaminoheptanedioate <=> LL-2,6-Diaminoheptanedioate. N-Succinyl-LL-2,6-diaminoheptanedioate + H2O <=> Succinate + LL-2,6-Diaminoheptanedioate (R02734, EC 3.5.1.18). Catalysed by succinyl-diaminopimelate desuccinylase: P423_13625.
* LL-2,6-Diaminoheptanedioate <=> meso-2,6-Diaminoheptanedioate (R02735, EC 5.1.1.7). Catalysed by diaminopimelate epimerase: dapF (P423_21085).
* meso-2,6-Diaminoheptanedioate <=> L-Lysine. meso-2,6-Diaminoheptanedioate <=> L-Lysine + CO2 (R00451, EC 4.1.1.20). Catalysed by diaminopimelate decarboxylase: P423_15690.
* Oxamate + Carbamoyl phosphate <=> Oxalureate. Carbamoyl phosphate + Oxamate <=> Orthophosphate + Oxalureate (R02937, EC 2.1.3.5). Catalysed by oxamate carbamoyltransferase subunit AllF: P423_02635, P423_21245.
* L-Fucose <=> L-Fuculose (R03163, EC 5.3.1.25, 5.3.1.3). Catalysed by L-fucose/D-arabinose isomerase: fucI (P423_15320).
* L-Fuculose <=> L-Fuculose 1-phosphate. ATP + L-Fuculose <=> ADP + L-Fuculose 1-phosphate (R03241, EC 2.7.1.51). Catalysed by L-fuculokinase: P423_15325.
* L-Fuculose 1-phosphate <=> (S)-Lactaldehyde + Glycerone phosphate. L-Fuculose 1-phosphate <=> Glycerone phosphate + (S)-Lactaldehyde (R02262, EC 4.1.2.17). Catalysed by L-fuculose-phosphate aldolase: P423_15310, P423_24385.
* D-Fructose <=> D-Fructose 1-phosphate. Protein N(pi)-phospho-L-histidine + D-Fructose <=> Protein histidine + D-Fructose 1-phosphate (R03232, EC 2.7.1.202). Catalysed by fructose PTS system EIIA component: P423_20315; fructose PTS system EIIBC or EIIC component: P423_12185.
* D-Allose <=> D-Allose 6-phosphate. ATP + D-Allose <=> ADP + D-Allose 6-phosphate (R03576, EC 2.7.1.55). Catalysed by allose kinase: P423_22745.
* D-Allose 6-phosphate <=> D-Allulose 6-phosphate (R09030, EC 5.3.1.6). Catalysed by ribose 5-phosphate isomerase B: P423_22780.
* D-Allulose 6-phosphate <=> D-Fructose 6-phosphate (R09031, EC 5.1.3.-). Catalysed by D-allulose-6-phosphate 3-epimerase: P423_22750.
* Geraniol <=> Geranial. Geraniol + NADP+ <=> Geranial + NADPH + H+ (R03581, EC 1.1.1.183). Catalysed by alcohol/geraniol dehydrogenase (NADP+): P423_23735.
* 7-Methyl-3-oxo-6-octenoyl-CoA <=> 5-Methylhex-4-enoyl-CoA + Acetyl-CoA. 7-Methyl-3-oxo-6-octenoyl-CoA + CoA <=> 5-Methylhex-4-enoyl-CoA + Acetyl-CoA (R08091, EC 2.3.1.16). Catalysed by acetyl-CoA acyltransferase: fadI, fadA.
* (2E)-5-Methylhexa-2,4-dienoyl-CoA <=> 3-Hydroxy-5-methylhex-4-enoyl-CoA. (2E)-5-Methylhexa-2,4-dienoyl-CoA + H2O <=> 3-Hydroxy-5-methylhex-4-enoyl-CoA (R08093, EC 4.2.1.17). Catalysed by 3-hydroxyacyl-CoA dehydrogenase / enoyl-CoA hydratase / 3-hydroxybutyryl-CoA epimerase: fadJ; 3-hydroxyacyl-CoA dehydrogenase / enoyl-CoA hydratase / 3-hydroxybutyryl-CoA epimerase / enoyl-CoA isomerase: fadB.
* 3-Hydroxy-5-methylhex-4-enoyl-CoA <=> 5-Methyl-3-oxo-4-hexenoyl-CoA. 3-Hydroxy-5-methylhex-4-enoyl-CoA + NAD+ <=> 5-Methyl-3-oxo-4-hexenoyl-CoA + NADH + H+ (R08094, EC 1.1.1.35). Catalysed by 3-hydroxyacyl-CoA dehydrogenase / enoyl-CoA hydratase / 3-hydroxybutyryl-CoA epimerase: fadJ; 3-hydroxyacyl-CoA dehydrogenase / enoyl-CoA hydratase / 3-hydroxybutyryl-CoA epimerase / enoyl-CoA isomerase: fadB.
* 5-Methyl-3-oxo-4-hexenoyl-CoA <=> 3-Methylcrotonyl-CoA. 5-Methyl-3-oxo-4-hexenoyl-CoA + CoA <=> 3-Methylcrotonyl-CoA + Acetyl-CoA (R08095, EC 2.3.1.16). Catalysed by acetyl-CoA acyltransferase: fadI, fadA.
* O-Phospho-L-serine <=> 3-Phosphonooxypyruvate. O-Phospho-L-serine + 2-Oxoglutarate <=> 3-Phosphonooxypyruvate + L-Glutamate (R04173, EC 2.6.1.52). Catalysed by phosphoserine aminotransferase: P423_04755.
* 2,3,4,5-Tetrahydrodipicolinate <=> (2S,4S)-4-Hydroxy-2,3,4,5-tetrahydrodipicolinate. 2,3,4,5-Tetrahydrodipicolinate + NAD+ + H2O <=> (2S,4S)-4-Hydroxy-2,3,4,5-tetrahydrodipicolinate + NADH + H+ (R04198, EC 1.17.1.8). Catalysed by 4-hydroxy-tetrahydrodipicolinate reductase: P423_00155.
* 2,3,4,5-Tetrahydrodipicolinate <=> (2S,4S)-4-Hydroxy-2,3,4,5-tetrahydrodipicolinate. 2,3,4,5-Tetrahydrodipicolinate + NADP+ + H2O <=> (2S,4S)-4-Hydroxy-2,3,4,5-tetrahydrodipicolinate + NADPH + H+ (R04199, EC 1.17.1.8). Catalysed by 4-hydroxy-tetrahydrodipicolinate reductase: P423_00155.
* Protoanemonin <=> cis-Acetylacrylate. Protoanemonin + H2O <=> cis-Acetylacrylate (R05510, EC 3.1.1.45). Catalysed by carboxymethylenebutenolidase: P423_16935, P423_21270.
* 2,3,4,5-Tetrahydrodipicolinate <=> N-Succinyl-2-L-amino-6-oxoheptanedioate. Succinyl-CoA + 2,3,4,5-Tetrahydrodipicolinate + H2O <=> CoA + N-Succinyl-2-L-amino-6-oxoheptanedioate (R04365, EC 2.3.1.117). Catalysed by 2,3,4,5-tetrahydropyridine-2,6-dicarboxylate N-succinyltransferase: dapD (P423_00890).
* N-Succinyl-LL-2,6-diaminoheptanedioate <=> N-Succinyl-2-L-amino-6-oxoheptanedioate. N-Succinyl-LL-2,6-diaminoheptanedioate + 2-Oxoglutarate <=> N-Succinyl-2-L-amino-6-oxoheptanedioate + L-Glutamate (R04475, EC 2.6.1.17). Catalysed by acetylornithine/N-succinyldiaminopimelate aminotransferase: argD (P423_18770).
* cis-4-Carboxymethylenebut-2-en-4-olide <=> 2-Maleylacetate. cis-4-Carboxymethylenebut-2-en-4-olide + H2O <=> 2-Maleylacetate (R03893, EC 3.1.1.45). Catalysed by carboxymethylenebutenolidase: P423_16935, P423_21270.
* trans-3-Chloro-2-propene-1-ol <=> trans-3-Chloroallyl aldehyde. trans-3-Chloro-2-propene-1-ol + NAD+ <=> trans-3-Chloroallyl aldehyde + NADH + H+ (R05233, EC 1.1.1.1). Catalysed by S-(hydroxymethyl)glutathione dehydrogenase / alcohol dehydrogenase: P423_01870; acetaldehyde dehydrogenase / alcohol dehydrogenase: P423_07010; alcohol dehydrogenase, propanol-preferring: adhP; alcohol dehydrogenase: P423_19965.
* cis-3-Chloro-2-propene-1-ol <=> cis-3-Chloroallyl aldehyde. cis-3-Chloro-2-propene-1-ol + NAD+ <=> cis-3-Chloroallyl aldehyde + NADH + H+ (R05234, EC 1.1.1.1). Catalysed by S-(hydroxymethyl)glutathione dehydrogenase / alcohol dehydrogenase: P423_01870; acetaldehyde dehydrogenase / alcohol dehydrogenase: P423_07010; alcohol dehydrogenase, propanol-preferring: adhP; alcohol dehydrogenase: P423_19965.
* Benzoylacetyl-CoA <=> Benzoyl-CoA. Benzoylacetyl-CoA + CoA <=> Benzoyl-CoA + Acetyl-CoA (R05506, EC 2.3.1.16). Catalysed by acetyl-CoA acyltransferase: fadI, fadA.
* 3-(2,3-Dihydroxyphenyl)propanoate <=> 2-Hydroxy-6-oxonona-2,4-diene-1,9-dioate. 3-(2,3-Dihydroxyphenyl)propanoate + Oxygen <=> 2-Hydroxy-6-oxonona-2,4-diene-1,9-dioate (R04376, EC 1.13.11.16). Catalysed by 2,3-dihydroxyphenylpropionate 1,2-dioxygenase: mhpB.
* 3-(3-Hydroxyphenyl)propanoic acid <=> 3-(2,3-Dihydroxyphenyl)propanoate. 3-(3-Hydroxyphenyl)propanoic acid + Oxygen + NADH + H+ <=> 3-(2,3-Dihydroxyphenyl)propanoate + H2O + NAD+ (R06786, EC 1.14.13.127). Catalysed by 3-(3-hydroxy-phenyl)propionate hydroxylase: mhpA.
* Lactoyl-CoA <=> (S)-Lactate. Lactoyl-CoA + Acetate <=> (S)-Lactate + Acetyl-CoA (R05508, EC 2.8.3.1). Catalysed by propionate CoA-transferase: P423_22480, P423_23425.
* cis-2-Chloro-4-carboxymethylenebut-2-en-1,4-olide <=> 2-Chloromaleylacetate. cis-2-Chloro-4-carboxymethylenebut-2-en-1,4-olide + H2O <=> 2-Chloromaleylacetate (R05511, EC 3.1.1.45). Catalysed by carboxymethylenebutenolidase: P423_16935, P423_21270.
* trans-4-Carboxymethylenebut-2-en-4-olide <=> 2-Maleylacetate. trans-4-Carboxymethylenebut-2-en-4-olide + H2O <=> 2-Maleylacetate (R06838, EC 3.1.1.45). Catalysed by carboxymethylenebutenolidase: P423_16935, P423_21270.
* Biuret <=> Urea-1-carboxylate. Biuret + H2O <=> Urea-1-carboxylate + Ammonia (R05563, EC 3.5.1.84). Catalysed by biuret amidohydrolase: P423_21260.
* D-Mannonate <=> 2-Dehydro-3-deoxy-D-gluconate. D-Mannonate <=> 2-Dehydro-3-deoxy-D-gluconate + H2O (R05606, EC 4.2.1.8). Catalysed by mannonate dehydratase: P423_24580; mannonate dehydratase: P423_08470.
* 2,5-Dichloro-carboxymethylenebut-2-en-4-olide <=> 2,5-Dichloro-4-oxohex-2-enedioate. 2,5-Dichloro-carboxymethylenebut-2-en-4-olide + H2O <=> 2,5-Dichloro-4-oxohex-2-enedioate (R06835, EC 3.1.1.45). Catalysed by carboxymethylenebutenolidase: P423_16935, P423_21270.
* 1-Hydroxymethylnaphthalene <=> 1-Naphthaldehyde. 1-Hydroxymethylnaphthalene + NAD+ <=> 1-Naphthaldehyde + NADH + H+ (R06917, EC 1.1.1.1). Catalysed by S-(hydroxymethyl)glutathione dehydrogenase / alcohol dehydrogenase: P423_01870; acetaldehyde dehydrogenase / alcohol dehydrogenase: P423_07010; alcohol dehydrogenase, propanol-preferring: adhP; alcohol dehydrogenase: P423_19965.
* (2-Naphthyl)methanol <=> 2-Naphthaldehyde. (2-Naphthyl)methanol + NAD+ <=> 2-Naphthaldehyde + NADH + H+ (R06927, EC 1.1.1.1). Catalysed by S-(hydroxymethyl)glutathione dehydrogenase / alcohol dehydrogenase: P423_01870; acetaldehyde dehydrogenase / alcohol dehydrogenase: P423_07010; alcohol dehydrogenase, propanol-preferring: adhP; alcohol dehydrogenase: P423_19965.
* 3-Hydroxy-5-oxohexanoate <=> 3-Hydroxy-5-oxohexanoyl-CoA. 3-Hydroxy-5-oxohexanoate + Acetyl-CoA <=> 3-Hydroxy-5-oxohexanoyl-CoA + Acetate (R07832, EC 2.8.3.8). Catalysed by acetate CoA/acetoacetate CoA-transferase alpha subunit: P423_12455; acetate CoA/acetoacetate CoA-transferase beta subunit: P423_12460; acetate CoA-transferase: P423_09045.
* Trinitrotoluene <=> 4-Hydroxylamino-2,6-dinitrotoluene. Trinitrotoluene + 2 NADPH + 2 H+ <=> 4-Hydroxylamino-2,6-dinitrotoluene + 2 NADP+ + H2O (R08014, EC 1.-.-.-). Catalysed by nitroreductase: P423_04225; nitroreductase / dihydropteridine reductase: P423_02780; N-ethylmaleimide reductase: P423_08825.
* 2,4-Diamino-6-nitrotoluene <=> 2,4-Diamino-6-hydroxylaminotoluene (R08034, EC 1.12.99.6). Catalysed by hydrogenase large subunit: P423_05345, P423_16910; hydrogenase small subunit: P423_05340, P423_16925.
* Trinitrotoluene <=> 4-Hydroxylamino-2,6-dinitrotoluene. Trinitrotoluene + 2 NADH + 2 H+ <=> 4-Hydroxylamino-2,6-dinitrotoluene + 2 NAD+ + H2O (R08017, EC 1.-.-.-). Catalysed by nitroreductase: P423_04225; nitroreductase / dihydropteridine reductase: P423_02780; N-ethylmaleimide reductase: P423_08825.
* Trinitrotoluene <=> 2-Hydroxylamino-4,6-dinitrotoluene. Trinitrotoluene + 2 NADH + 2 H+ <=> 2-Hydroxylamino-4,6-dinitrotoluene + 2 NAD+ + H2O (R08042, EC 1.-.-.-). Catalysed by nitroreductase: P423_04225; nitroreductase / dihydropteridine reductase: P423_02780; N-ethylmaleimide reductase: P423_08825.
* Nerol <=> cis-Citral. Nerol + NADP+ <=> cis-Citral + NADPH + H+ (R08083, EC 1.1.1.183). Catalysed by alcohol/geraniol dehydrogenase (NADP+): P423_23735.
* 5-Fluoromuconolactone <=> 2-Maleylacetate. 5-Fluoromuconolactone + H2O <=> 2-Maleylacetate + Hydrofluoric acid (R08120, EC 3.1.1.45). Catalysed by carboxymethylenebutenolidase: P423_16935, P423_21270.
* 4-Fluoromuconolactone <=> 2-Maleylacetate. 4-Fluoromuconolactone + H2O <=> 2-Maleylacetate + Hydrofluoric acid (R08121, EC 3.1.1.45). Catalysed by carboxymethylenebutenolidase: P423_16935, P423_21270.
* 2,3,5-Trichlorodienelactone <=> 2,3,5-Trichloromaleylacetate. 2,3,5-Trichlorodienelactone + H2O <=> 2,3,5-Trichloromaleylacetate (R09136, EC 3.1.1.45). Catalysed by carboxymethylenebutenolidase: P423_16935, P423_21270.
* 3-Chloro-2-methyldienelactone <=> 3-Chloro-2-methylmaleylacetate. 3-Chloro-2-methyldienelactone + H2O <=> 3-Chloro-2-methylmaleylacetate (R09220, EC 3.1.1.45). Catalysed by carboxymethylenebutenolidase: P423_16935, P423_21270.
* 2-Chloro-5-methyl-cis-dienelactone <=> 2-Chloro-5-methylmaleylacetate. 2-Chloro-5-methyl-cis-dienelactone + H2O <=> 2-Chloro-5-methylmaleylacetate (R09222, EC 3.1.1.45). Catalysed by carboxymethylenebutenolidase: P423_16935, P423_21270.
* (R)-Lactate <=> Methylglyoxal. (R)-Lactate <=> Methylglyoxal + H2O (R09796, EC 4.2.1.130). Catalysed by D-lactate dehydratase / protein deglycase: P423_10675.
* Methanesulfonic acid <=> Sulfite. Methanesulfonic acid + Reduced FMN + Oxygen <=> FMN + Sulfite + H2O + Formaldehyde (R10206, EC 1.14.14.34, 1.14.14.5). Catalysed by FMN reductase: P423_05200; alkanesulfonate monooxygenase: P423_05190.
* 3,24-Dioxocholest-4-en-26-oyl-CoA <=> 3-Oxochol-4-en-24-oyl-CoA. 3,24-Dioxocholest-4-en-26-oyl-CoA + CoA <=> 3-Oxochol-4-en-24-oyl-CoA + Propanoyl-CoA (R13467, EC 2.3.1.16). Catalysed by acetyl-CoA acyltransferase: fadI, fadA.
* 3,22-Dioxochol-4-en-24-oyl-CoA <=> 3-Oxopregnene-20-carboxyl-CoA. 3,22-Dioxochol-4-en-24-oyl-CoA + CoA <=> 3-Oxopregnene-20-carboxyl-CoA + Acetyl-CoA (R13471, EC 2.3.1.16). Catalysed by acetyl-CoA acyltransferase: fadI, fadA.
* 3-[(3aS,4S,5R,7aS)-5-Hydroxy-7a-methyl-1-oxooctahydro-1H-inden-4-yl]-3-oxopropanoyl-CoA <=> (3aS,4S,5R,7aS)-5-Hydroxy-7a-methyl-1-oxooctahydro-1H-indene-4-carboxyl-CoA + Acetyl-CoA. 3-[(3aS,4S,5R,7aS)-5-Hydroxy-7a-methyl-1-oxooctahydro-1H-inden-4-yl]-3-oxopropanoyl-CoA + CoA <=> (3aS,4S,5R,7aS)-5-Hydroxy-7a-methyl-1-oxooctahydro-1H-indene-4-carboxyl-CoA + Acetyl-CoA (R13479, EC 2.3.1.16). Catalysed by acetyl-CoA acyltransferase: fadI, fadA.
* 9-Carboxy-6-methyl-3,7-dioxononanoyl-CoA <=> 7-Carboxy-4-methyl-5-oxoheptanoyl-CoA. 9-Carboxy-6-methyl-3,7-dioxononanoyl-CoA + CoA <=> 7-Carboxy-4-methyl-5-oxoheptanoyl-CoA + Acetyl-CoA (R13483, EC 2.3.1.16). Catalysed by acetyl-CoA acyltransferase: fadI, fadA.
* Triuret <=> 1-Carboxybiuret. Triuret + H2O <=> 1-Carboxybiuret + Ammonia (R13636, EC 3.5.2.-). Catalysed by triuret hydrolase: P423_21260.

## Other genes on the map
* P423_15715: 5-keto-4-deoxyuronate isomerase [K01815; EC 5.3.1.17]
* fucU (P423_15330): L-fucose mutarotase [K02431; EC 5.1.3.29]
* P423_05425: trimethylamine N-oxide reductase cytochrome C subunit [K03532]
* torD (P423_05435): chaperone protein TorD [K03533]
* P423_13855: 2Fe-2S ferredoxin [K04755]
* P423_09950: cytochrome C [K07821]

## Modules complete in this genome
* Pentose phosphate pathway (Pentose phosphate cycle) (M00004)
* Pentose phosphate pathway, oxidative phase, glucose-6P => ribulose-5P (M00006)
* Pentose phosphate pathway, non-oxidative phase, fructose-6P => ribose-5P (M00007)
* Entner-Doudoroff pathway, glucose-6P => glyceraldehyde-3P + pyruvate (M00008)
* Assimilatory sulfate reduction, sulfate => H2S (M00176)
* Trans-cinnamate degradation, trans-cinnamate => acetyl-CoA (M00545)
* Ascorbate degradation, ascorbate => D-xylulose-5P (M00550)
* Dissimilatory nitrate reduction, nitrate => ammonia (M00530)
* Galacturonate degradation, bacteria, galacturonate => pyruvate + glyceraldehyde-3P (M00631)
* Phosphate acetyltransferase-acetate kinase pathway, acetyl-CoA => acetate (M00579)
* CAM (Crassulacean acid metabolism), dark (M00168)
* Lysine degradation, bacteria, L-lysine => succinate (M00956)
* Methylcitrate cycle (M00982)
